# Cardiolipin Biosynthesis CL(i-14:0/18:0/18:0/i-19:0) (PW241947)

Organism: Homo sapiens
Category: Metabolic

## Summary
Cardiolipin (CL) is an important component of the inner mitochondrial membrane where it constitutes about 20% of the total lipid composition. It is essential for the optimal function of numerous enzymes that are involved in mitochondrial energy metabolism (Wikipedia). Cardiolipin biosynthesis occurs mainly in the mitochondria, but there also exists an alternative synthesis route for CDP-diacylglycerol that takes place in the endoplasmic reticulum. This second route may supplement this pathway. All membrane-localized enzymes are coloured dark green in the image. First, dihydroxyacetone phosphate (or glycerone phosphate) from glycolysis is used by the cytosolic enzyme glycerol-3-phosphate dehydrogenase [NAD(+)] to synthesize sn-glycerol 3-phosphate. Second, the mitochondrial outer membrane enzyme glycerol-3-phosphate acyltransferase esterifies an acyl-group to the sn-1 position of sn-glycerol 3-phosphate to form 1-acyl-sn-glycerol 3-phosphate (lysophosphatidic acid or LPA). Third, the enzyme 1-acyl-sn-glycerol-3-phosphate acyltransferase converts LPA into phosphatidic acid (PA or 1,2-diacyl-sn-glycerol 3-phosphate) by esterifying an acyl-group to the sn-2 position of the glycerol backbone. PA is then transferred to the inner mitochondrial membrane to continue cardiolipin synthesis. Fourth, magnesium-dependent phosphatidate cytidylyltransferase catalyzes the conversion of PA into CDP-diacylglycerol. Fifth, CDP-diacylglycerol--glycerol-3-phosphate 3-phosphatidyltransferase synthesizes phosphatidylglycerophosphate (PGP). Sixth, phosphatidylglycerophosphatase and protein-tyrosine phosphatase dephosphorylates PGP to form phosphatidylglycerol (PG). Last, cardiolipin synthase catalyzes the synthesis of cardiolipin by transferring a phosphatidyl group from a second CDP-diacylglycerol to PG. It requires a divalent metal cation cofactor.

## Proteins
Glycerol-3-phosphate dehydrogenase [NAD(+)], cytoplasmic (GPD1, P21695); 1-Acyl-sn-glycerol-3-phosphate acyltransferase epsilon (AGPAT5, Q9NUQ2); Phosphatidate cytidylyltransferase 2 (CDS2, O95674); CDP-diacylglycerol--glycerol-3-phosphate 3-phosphatidyltransferase, mitochondrial (PGS1, Q32NB8); Phosphatidylglycerophosphatase and protein-tyrosine phosphatase 1 (PTPMT1, Q8WUK0); Cardiolipin synthase (CRLS1, Q9UJA2); Glycerol-3-phosphate acyltransferase

## Genes in the diagram
GPAM

## Metabolites
Coenzyme A; Cytidine monophosphate; Cytidine triphosphate; Dihydroxyacetone phosphate; Glycerol 3-phosphate; Hydrogen Ion; Isotetradecanoyl-CoA; LysoPA(i-14:0/0:0); NAD; NADH; PG(16:0/16:0); Phosphate; Pyrophosphate; Stearoyl-CoA; Water

## Reactions among these elements
1. Dihydroxyacetone phosphate + NADH => Glycerol 3-phosphate + NAD; enzyme: Glycerol-3-phosphate dehydrogenase [NAD(+)], cytoplasmic (GPD1)
2. Isotetradecanoyl-CoA + Glycerol 3-phosphate => Coenzyme A + LysoPA(i-14:0/0:0); enzyme: Glycerol-3-phosphate acyltransferase (GPAM)

## References
PMID 16678169, PMID 21173190, PMID 22409430, PMID 18238778, PMID 16460752